One subsystem of OCT_reduced_model_CF_WT_P2_Bio143 (LewisLabUCSD/iCHO3K), a genome-scale metabolic model of an organism or community that the file does not name: 3 reactions and 2 genes.

- adenine + 5-phospho-alpha-d-ribose 1-diphosphate → amp c10h12n5o7p + diphosphate in the cytosol. adenine phosphoribosyltransferase (EC 2.4.2.7, 2.4.2.8), encoded by Aprt.
- 5-phospho-alpha-d-ribose 1-diphosphate + guanine → diphosphate + gmp c10h12n5o8p in the cytosol. guanine phosphoribosyltransferase (EC 2.4.2.22, 2.4.2.7, 2.4.2.8), encoded by Hprt1.
- 5-phospho-alpha-d-ribose 1-diphosphate + hypoxanthine → diphosphate + imp c10h11n4o8p in the cytosol. hypoxanthine phosphoribosyltransferase (Hypoxanthine) (EC 2.4.2.8), encoded by Hprt1.

Subsystem: NUCLEOTIDE SALVAGE PATHWAY